One subsystem of metaCycRxns (SysBioChalmers/RAVEN), a genome-scale metabolic model of an organism or community that the file does not name: 5 reactions.

1. L-Tyrosine carboxy-lyase, EC 4.1.1.25
   H+ + L-Tyrosine => CO2 + Tyramine

2. Feruloyl-CoA:tyramine N-(hydroxycinnamoyl)transferase, EC 2.3.1.110
   Feruloyl-CoA + Tyramine <=> CoA + N-Feruloyltyramine + H+

3. RXN-8715, EC 2.3.1.110
   4-Coumaroyl-CoA + Tyramine => CoA + (4-coumaroyl)tyramine + H+

4. RXN-8714, EC 2.3.1.110
   Sinapoyl-CoA + Tyramine => CoA + sinapoyltyramine + H+

5. RXN-8713, EC 2.3.1.110
   Cinnamoyl-CoA + Tyramine => CoA + cinnamoyltyramine + H+

Subsystem: hydroxycinnamic acid tyramine amides biosynthesis